Tryptophan metabolism in an organism or community that the file does not name
Subsystem of Photobacterium_sp_A22_bc66_testmultiplegenomes (TheMEMOLab/SalmonMicrobialGenomeAtlas_SMGA), a genome-scale metabolic model of an organism or community that the file does not name. It holds 10 reactions and 15 genes.

1. Acetyl Coenzyme A C-Acetyltransferase, EC 2.3.1.9
   2 Acetyl-CoA <-> Acetoacetyl-CoA + CoA  (cytosol)
   Genes: Photobacterium_sp._A22_bc66__testmultiplegenomes.RAST.CDS.4134 or (Photobacterium_sp._A22_bc66__testmultiplegenomes.RAST.CDS.4134 or Photobacterium_sp._A22_bc66__testmultiplegenomes.RAST.CDS.4897 or Photobacterium_sp._A22_bc66__testmultiplegenomes.RAST.CDS.398 or Photobacterium_sp._A22_bc66__testmultiplegenomes.RAST.CDS.3071) or (Photobacterium_sp._A22_bc66__testmultiplegenomes.RAST.CDS.4082 or Photobacterium_sp._A22_bc66__testmultiplegenomes.RAST.CDS.4081)

2. anthranilate synthase, EC 4.1.3.27
   chorismate + L-glutamine -> anthranilate + L-glutamate + H+ + Pyruvate  (cytosol)
   Genes: (Photobacterium_sp._A22_bc66__testmultiplegenomes.RAST.CDS.1468 or Photobacterium_sp._A22_bc66__testmultiplegenomes.RAST.CDS.1467) and Photobacterium_sp._A22_bc66__testmultiplegenomes.RAST.CDS.1466

3. anthranilate phosphoribosyltransferase, EC 2.4.2.18
   anthranilate + 5-Phospho-alpha-D-ribose 1-diphosphate -> Diphosphate + N-(5-Phospho-D-ribosyl)anthranilate  (cytosol)
   Genes: Photobacterium_sp._A22_bc66__testmultiplegenomes.RAST.CDS.1465

4. phosphoribosylanthranilate isomerase, EC 5.3.1.24
   N-(5-Phospho-D-ribosyl)anthranilate <-> 1-(2-Carboxyphenylamino)-1-deoxy-D-ribulose 5-phosphate  (cytosol)
   Genes: Photobacterium_sp._A22_bc66__testmultiplegenomes.RAST.CDS.1464

5. indole-3-glycerol-phosphate synthase, EC 4.1.1.48
   1-(2-Carboxyphenylamino)-1-deoxy-D-ribulose 5-phosphate + H+ -> C-(3-Indolyl)-glycerol 3-phosphate + CO2 + H2O  (cytosol)
   Genes: Photobacterium_sp._A22_bc66__testmultiplegenomes.RAST.CDS.1464

6. tryptophan synthase (indoleglycerol phosphate), EC 4.2.1.20
   C-(3-Indolyl)-glycerol 3-phosphate + L-serine -> Glyceraldehyde 3-phosphate + H2O + L-tryptophan  (cytosol)
   Genes: Photobacterium_sp._A22_bc66__testmultiplegenomes.RAST.CDS.1462 and Photobacterium_sp._A22_bc66__testmultiplegenomes.RAST.CDS.1463

7. (1S,2R)-1-C-(indol-3-yl)glycerol 3-phosphate
   C-(3-Indolyl)-glycerol 3-phosphate <-> Glyceraldehyde 3-phosphate + Indole  (cytosol)
   Genes: Photobacterium_sp._A22_bc66__testmultiplegenomes.RAST.CDS.1462 and Photobacterium_sp._A22_bc66__testmultiplegenomes.RAST.CDS.1463

8. tryptophan synthase (indole), EC 4.2.1.122, 4.2.1.20
   Indole + L-serine -> H2O + L-tryptophan  (cytosol)
   Genes: Photobacterium_sp._A22_bc66__testmultiplegenomes.RAST.CDS.1463 and Photobacterium_sp._A22_bc66__testmultiplegenomes.RAST.CDS.1462

9. Tryptophanase (L-tryptophan) irreversible
   H2O + L-tryptophan -> Indole + Ammonium + Pyruvate  (cytosol)
   Genes: Photobacterium_sp._A22_bc66__testmultiplegenomes.RAST.CDS.5050 or Photobacterium_sp._A22_bc66__testmultiplegenomes.RAST.CDS.1431

10. anthranilate synthase 2, EC 4.1.3.27
   chorismate + Ammonium -> anthranilate + H2O + H+ + Pyruvate  (cytosol)
   Genes: Photobacterium_sp._A22_bc66__testmultiplegenomes.RAST.CDS.1466 and (Photobacterium_sp._A22_bc66__testmultiplegenomes.RAST.CDS.1467 or Photobacterium_sp._A22_bc66__testmultiplegenomes.RAST.CDS.1468)